One subsystem of GintestinalisAssemblageBGS_B (maureencarey/paradigm), a genome-scale metabolic model of an organism or community that the file does not name: 17 reactions and 1 gene.
The model file names no subsystems; reactions are grouped by the subsystem or pathway that their identifiers have in BiGG, VMH, KEGG or MetaCyc, so a group may be only a fragment of its pathway.

1. Fatty acid biosynthesis (n-C10:0)
   Acetoacetyl-ACP + 11 H+ + 3 Malonyl-[acyl-carrier protein] + 8 NADPH -> 3 Acyl carrier protein + 3 CO2 + Decanoyl-ACP (n-C10:0ACP) + 4 H2O + 8 NADP+  (cytosol)
   Genes: GSB_153359-t26_1-p1
   MetaNetX MNXR96373

2. Fatty acid biosynthesis (n-C12:0)
   Decanoyl-ACP (n-C10:0ACP) + 3 H+ + Malonyl-[acyl-carrier protein] + 2 NADPH -> Acyl carrier protein + CO2 + Dodecanoyl-ACP (n-C12:0ACP) + H2O + 2 NADP+  (cytosol)
   Genes: GSB_153359-t26_1-p1
   MetaNetX MNXR99388

3. Fatty acid biosynthesis (n-C14:1)
   Dodecanoyl-ACP (n-C12:0ACP) + 2 H+ + Malonyl-[acyl-carrier protein] + NADPH -> Acyl carrier protein + CO2 + H2O + NADP+ + Cis-tetradec-7-enoyl-[acyl-carrier protein] (n-C14:1)  (cytosol)
   Genes: GSB_153359-t26_1-p1
   MetaNetX MNXR99417

4. Fatty acid biosynthesis (n-C14:0)
   Dodecanoyl-ACP (n-C12:0ACP) + 3 H+ + Malonyl-[acyl-carrier protein] + 2 NADPH -> Acyl carrier protein + CO2 + H2O + Myristoyl-ACP (n-C14:0ACP) + 2 NADP+  (cytosol)
   Genes: GSB_153359-t26_1-p1
   MetaNetX MNXR99392

5. Fatty acid biosynthesis (n-C16:0)
   3 H+ + Malonyl-[acyl-carrier protein] + Myristoyl-ACP (n-C14:0ACP) + 2 NADPH -> Acyl carrier protein + CO2 + H2O + 2 NADP+ + Palmitoyl-ACP (n-C16:0ACP)  (cytosol)
   Genes: GSB_153359-t26_1-p1
   MetaNetX MNXR99398

6. 3-hydroxy-octadecanoyl-ACP synthesis
   2 H+ + Malonyl-[acyl-carrier protein] + NADPH + Palmitoyl-ACP (n-C16:0ACP) -> (R)-3-Hydroxyoctadecanoyl-[acyl-carrier protein] + Acyl carrier protein + CO2 + NADP+  (cytosol)
   Genes: GSB_153359-t26_1-p1
   MetaNetX MNXR100927

7. Fatty acid biosynthesis (n-C18:1)
   2 H+ + Malonyl-[acyl-carrier protein] + NADPH + Palmitoyl-ACP (n-C16:0ACP) -> Acyl carrier protein + CO2 + H2O + NADP+ + Cis-octadec-11-enoyl-[acyl-carrier protein] (n-C18:1)  (cytosol)
   Genes: GSB_153359-t26_1-p1
   MetaNetX MNXR99419

8. Fatty acid biosynthesis (n-C18:0)
   3 H+ + Malonyl-[acyl-carrier protein] + 2 NADPH + Palmitoyl-ACP (n-C16:0ACP) -> Acyl carrier protein + CO2 + H2O + 2 NADP+ + Octadecanoyl-ACP (n-C18:0ACP)  (cytosol)
   Genes: GSB_153359-t26_1-p1
   MetaNetX MNXR99404

9. Fatty acid biosynthesis (n-C20:0)
   3 H+ + Malonyl-[acyl-carrier protein] + 2 NADPH + Octadecanoyl-ACP (n-C18:0ACP) -> Acyl carrier protein + Eicosanoyl-ACP (n-C20:0) + CO2 + H2O + 2 NADP+  (cytosol)
   Genes: GSB_153359-t26_1-p1
   MetaNetX MNXR99421

10. Fatty acid biosynthesis (n-C22:0)
   Eicosanoyl-ACP (n-C20:0) + 3 H+ + Malonyl-[acyl-carrier protein] + 2 NADPH -> Acyl carrier protein + Docosanoyl-ACP (n-C22:0) + CO2 + H2O + 2 NADP+  (cytosol)
   Genes: GSB_153359-t26_1-p1
   MetaNetX MNXR99423

11. Fatty acid biosynthesis (n-C24:0)
   Docosanoyl-ACP (n-C22:0) + 3 H+ + Malonyl-[acyl-carrier protein] + 2 NADPH -> Acyl carrier protein + CO2 + H2O + Tetracosanoyl-ACP (n-C24:0) + 2 NADP+  (cytosol)
   Genes: GSB_153359-t26_1-p1
   MetaNetX MNXR99425

12. Fatty acid biosynthesis (n-C22:1)
   Eicosanoyl-ACP (n-C20:0) + 2 H+ + Malonyl-[acyl-carrier protein] + NADPH -> Acyl carrier protein + Dosa-11-enoyl-ACP (n-C20:1) + CO2 + H2O + NADP+  (cytosol)
   Genes: GSB_153359-t26_1-p1
   MetaNetX MNXR99424

13. Fatty acid biosynthesis (n-C20:1)
   2 H+ + Malonyl-[acyl-carrier protein] + NADPH + Octadecanoyl-ACP (n-C18:0ACP) -> Acyl carrier protein + Cis-eicosa-11-enoyl-[acyl-carrier protein] (n-C20:1) + CO2 + H2O + NADP+  (cytosol)
   Genes: GSB_153359-t26_1-p1
   MetaNetX MNXR99422

14. Fatty acid biosynthesis (n-C18:2)
   H+ + Malonyl-[acyl-carrier protein] + Palmitoyl-ACP (n-C16:0ACP) -> Acyl carrier protein + CO2 + H2O + Octadecynoyl ACP n C182ACP  (cytosol)
   Genes: GSB_153359-t26_1-p1
   MetaNetX MNXR99420

15. Fatty acid biosynthesis (n-C16:1)
   2 H+ + Malonyl-[acyl-carrier protein] + Myristoyl-ACP (n-C14:0ACP) + NADPH -> Acyl carrier protein + CO2 + H2O + Cis-hexadec-9-enoyl-[acyl-carrier protein] (n-C16:1) + NADP+  (cytosol)
   Genes: GSB_153359-t26_1-p1
   MetaNetX MNXR99418

16. 3-hydroxy-palmetoyl-ACP synthesis
   2 H+ + Malonyl-[acyl-carrier protein] + Myristoyl-ACP (n-C14:0ACP) + NADPH -> R-3-hydroxypalmitoyl-[acyl-carrier protein] + Acyl carrier protein + CO2 + NADP+  (cytosol)
   Genes: GSB_153359-t26_1-p1
   MetaNetX MNXR100926

17. Butyrate Coenzyme A Ligase
   ATP + CoA + Decanoate (n-C10:0) -> AMP + Decanoyl-CoA (n-C10:0CoA) + Diphosphate  (cytosol)

Subsystem: Fatty acid synthesis